Valine, leucine and isoleucine degradation in Enterococcus phoeniculicola ATCC BAA 412
Subsystem of EMBL GEMs Enterococcus phoeniculicola ATCC BAA 412, a genome-scale metabolic model of Enterococcus phoeniculicola ATCC BAA 412. It holds 4 reactions and 4 genes.
The model file names no subsystems; reactions are grouped by the subsystem or pathway that their identifiers have in BiGG, VMH, KEGG or MetaCyc, so a group may be only a fragment of its pathway.

reaction | equation | compartment | EC | gene rule | PMID
3-hydroxyacyl-CoA dehydratase (3-hydroxyisobutyryl-CoA) (mitochondria) | H2O + 2-Methylprop-2-enoyl-CoA -> (S)-3-Hydroxyisobutyryl-CoA | cytosol | 4.2.1.17 | - | -
2-oxoisovalerate dehydrogenase (acylating; 4-methyl-2-oxopentaoate) | 4-Methyl-2-oxopentanoate + CoA + NAD+ -> CO2 + NADH + Isovaleryl-CoA | cytosol | 1.2.1.25 | WP_010769716.1 and WP_010769717.1 and WP_010769718.1 and WP_034684308.1 | -
2-oxoisovalerate dehydrogenase (acylating; 3-methyl-2-oxobutanoate) | 3-Methyl-2-oxobutanoate + CoA + NAD+ -> CO2 + NADH + Isobutyryl-CoA | cytosol | 1.2.1.25 | WP_010769716.1 and WP_010769717.1 and WP_010769718.1 and WP_034684308.1 | -
2-oxoisovalerate dehydrogenase (acylating; 3-methyl-2-oxopentanoate) | (S)-3-Methyl-2-oxopentanoate + CoA + NAD+ -> CO2 + NADH + 2-Methylbutanoyl-CoA | cytosol | 1.2.1.25 | WP_010769716.1 and WP_010769717.1 and WP_010769718.1 and WP_034684308.1 | -

Genes: WP_010769716.1, WP_010769717.1, WP_010769718.1, WP_034684308.1